L-ascorbate degradation I (bacterial, anaerobic) in an organism or community that the file does not name
Subsystem of IAI1 (PaulineGHG/aucomana), a genome-scale metabolic model of an organism or community that the file does not name. It holds 5 reactions and 61 genes.

1. L-ascorbate-specific enzyme II (RXN0-2461)
   an [HPr protein]-Nπ-phospho-L-histidine [cytosol] + L-ascorbate [extracellular] => L-ascorbate 6-phosphate [cytosol] + an [HPr]-L-histidine [cytosol]
   Genes: (ECIAI1_4161) or (ECIAI1_3902) or (ECIAI1_2247) or (ECIAI1_2795) or (ECIAI1_2249) or (ECIAI1_4157) or (ECIAI1_3058) or (ECIAI1_3289) or (ECIAI1_4156) or (ECIAI1_1548) or (ECIAI1_1550) or (ECIAI1_4105) or (ECIAI1_1137) or (ECIAI1_3769) or (ECIAI1_3059) or (ECIAI1_0657) or (ECIAI1_2166) or (ECIAI1_3284) or (ECIAI1_2474) or (ECIAI1_2486) or (ECIAI1_2167) or (ECIAI1_4158) or (ECIAI1_2453) or (ECIAI1_2807) or (ECIAI1_3290) or (ECIAI1_1672) or (ECIAI1_0127) or (ECIAI1_1887) or (ECIAI1_3281) or (ECIAI1_2452) or (ECIAI1_2796) or (ECIAI1_1888) or (ECIAI1_1549) or (ECIAI1_3288) or (ECIAI1_2475) or (ECIAI1_1886) or (ECIAI1_1798) or (ECIAI1_1797) or (ECIAI1_2168) or (ECIAI1_3352) or (ECIAI1_3067) or (ECIAI1_3066) or (ECIAI1_2449) or (ECIAI1_1796) or (ECIAI1_2794) or (ECIAI1_2473) or (ECIAI1_4427) or (ECIAI1_4428) or (ECIAI1_3861) or (ECIAI1_4472) or (ECIAI1_4104) or (ECIAI1_0704) or (ECIAI1_2426)

2. putative L-ascorbate 6-phosphate lactonase (RXN0-5214)
   L-ascorbate 6-phosphate + H2O => 3-dehydro-L-gulonate 6-phosphate  (cytosol)
   Genes: ECIAI1_4425

3. 3-keto-L-gulonate 6-phosphate decarboxylase (RXN0-705)
   H+ + 3-dehydro-L-gulonate 6-phosphate => L-xylulose 5-phosphate + CO2  (cytosol)
   Genes: (ECIAI1_4429) or (ECIAI1_3748)

4. L-xylulose 5-phosphate 3-epimerase (LXULRU5P-RXN)
   L-xylulose 5-phosphate => L-ribulose 5-phosphate  (cytosol)
   Genes: (ECIAI1_4430) or (ECIAI1_3749)

5. L-ribulose 5-phosphate 4-epimerase (RIBULPEPIM-RXN)
   L-ribulose 5-phosphate <=> D-xylulose 5-phosphate  (cytosol)
   Genes: (ECIAI1_4431) or (ECIAI1_0061) or (ECIAI1_3750)

Genes: ECIAI1_4430, ECIAI1_3749, ECIAI1_4431, ECIAI1_0061, ECIAI1_3750, ECIAI1_4161, ECIAI1_3902, ECIAI1_2247, ECIAI1_2795, ECIAI1_2249, ECIAI1_4157, ECIAI1_3058, ECIAI1_3289, ECIAI1_4156, ECIAI1_1548, ECIAI1_1550, ECIAI1_4105, ECIAI1_1137, ECIAI1_3769, ECIAI1_3059, ECIAI1_0657, ECIAI1_2166, ECIAI1_3284, ECIAI1_2474, ECIAI1_2486, ECIAI1_2167, ECIAI1_4158, ECIAI1_2453, ECIAI1_2807, ECIAI1_3290, ECIAI1_1672, ECIAI1_0127, ECIAI1_1887, ECIAI1_3281, ECIAI1_2452, ECIAI1_2796, ECIAI1_1888, ECIAI1_1549, ECIAI1_3288, ECIAI1_2475, ECIAI1_1886, ECIAI1_1798, ECIAI1_1797, ECIAI1_2168, ECIAI1_3352, ECIAI1_3067, ECIAI1_3066, ECIAI1_2449, ECIAI1_1796, ECIAI1_2794, ECIAI1_2473, ECIAI1_4427, ECIAI1_4428, ECIAI1_3861, ECIAI1_4472, ECIAI1_4104, ECIAI1_0704, ECIAI1_2426, ECIAI1_4425, ECIAI1_4429, ECIAI1_3748